One subsystem of Clostridium difficile 630 (csbl/Jenior_CdifficileGENRE_2021), a genome-scale metabolic model of Clostridioides difficile 630: 4 reactions and 6 genes.
The model file names no subsystems; reactions are grouped by the subsystem or pathway that their identifiers have in BiGG, VMH, KEGG or MetaCyc, so a group may be only a fragment of its pathway.

reaction | equation | compartment | EC | gene rule | PMID
D-arabino-hex-3-ulose-6-phosphate isomerase | D-arabino-6-Phospho-hex-3-ulose ⇌ D-fructose-6-phosphate | cytosol | 5.3.1.27 | 272563_._8_._peg_._3208 | -
ATP:D-fructose-6-phosphate 1-phosphotransferase | ATP + D-fructose-6-phosphate ⇌ ADP + H+ + D-fructose-1,6-bisphosphate | cytosol | 2.7.1.11 | 272563_._8_._peg_._3558 | -
D-Fructose-1,6-bisphosphate 1-phosphohydrolase | H2O + D-fructose-1,6-bisphosphate → Phosphate + D-fructose-6-phosphate | cytosol | 3.1.3.11 | 272563_._8_._peg_._1250 or (272563_._8_._peg_._2306 or 272563_._8_._peg_._774) | -
D-fructose-1,6-bisphosphate D-glyceraldehyde-3-phosphate-lyase (glycerone-phosphate-forming) | D-fructose-1,6-bisphosphate ⇌ Glycerone-phosphate + Glyceraldehyde3-phosphate | cytosol | 4.1.2.13 | 272563_._8_._peg_._423 | -

Subsystem: Methane metabolism